Pathway: Porphyrin metabolism - Bacillus spizizenii TU-B-10
KEGG pathway bst00860
Organism: Bacillus spizizenii TU-B-10 (Prokaryotes > Bacteria > Bacilli > Bacillus)
The steps and any description are KEGG's general ones. This genome's genes are matched to them by orthology.
Class: Metabolism > Metabolism of cofactors and vitamins

Heme biosynthesis, bacteria, glutamyl-tRNA => coproporphyrin III => heme (module M00926, complete in this genome)
1. L-Glutamyl-tRNA(Glu) => (S)-4-Amino-5-oxopentanoate. L-Glutamyl-tRNA(Glu) + NADPH + H+ <=> (S)-4-Amino-5-oxopentanoate + tRNA(Glu) + NADP+ (R04109, EC 1.2.1.70). Catalysed by glutamyl-tRNA reductase: hemA (GYO_3061).
2. (S)-4-Amino-5-oxopentanoate => 5-Aminolevulinate. 5-Aminolevulinate <=> (S)-4-Amino-5-oxopentanoate (R02272, EC 5.4.3.8). Catalysed by glutamate-1-semialdehyde 2,1-aminomutase: GYO_1139, GYO_3056.
3. 5-Aminolevulinate => Porphobilinogen. 2 5-Aminolevulinate <=> Porphobilinogen + 2 H2O (R00036, EC 4.2.1.24). Catalysed by porphobilinogen synthase: hemB (GYO_3057).
4. Porphobilinogen => Hydroxymethylbilane. 4 Porphobilinogen + H2O <=> Hydroxymethylbilane + 4 Ammonia (R00084, EC 2.5.1.61). Catalysed by hydroxymethylbilane synthase: hemC (GYO_3059).
5. Hydroxymethylbilane => Uroporphyrinogen III. Hydroxymethylbilane <=> Uroporphyrinogen III + H2O (R03165, EC 4.2.1.75). Catalysed by uroporphyrinogen-III synthase: GYO_1531, GYO_3058; uroporphyrinogen III methyltransferase / synthase: GYO_0535.
6. Uroporphyrinogen III => Coproporphyrinogen III. Uroporphyrinogen III <=> Coproporphyrinogen III + 4 CO2 (R03197, EC 4.1.1.37). Catalysed by uroporphyrinogen decarboxylase: hemE (GYO_1307).
7. Coproporphyrinogen III => Coproporphyrin III. Coproporphyrinogen III + 3 Oxygen <=> Coproporphyrin III + 3 Hydrogen peroxide (R04178, EC 1.3.3.15). Catalysed by protoporphyrinogen/coproporphyrinogen III oxidase: hemG (GYO_1310).
8. Coproporphyrin III => Fe-coproporphyrin III. Fe-coproporphyrin III + 2 H+ <=> Coproporphyrin III + Fe2+ (R11329, EC 4.99.1.9). Catalysed by protoporphyrin/coproporphyrin ferrochelatase: hemH (GYO_1309).
9. Fe-coproporphyrin III => Heme. Fe-coproporphyrin III + 2 Hydrogen peroxide <=> Heme + 2 CO2 + 4 H2O (R11522, EC 1.3.98.5). Catalysed by hydrogen peroxide-dependent heme synthase: GYO_4153.

Siroheme biosynthesis, glutamyl-tRNA => siroheme (module M00846, complete in this genome)
1. L-Glutamyl-tRNA(Glu) => (S)-4-Amino-5-oxopentanoate. Reaction R04109 (hemA), as in step 1 of module M00926.
2. (S)-4-Amino-5-oxopentanoate => 5-Aminolevulinate. Reaction R02272 (GYO_1139, GYO_3056), as in step 2 of module M00926.
3. 5-Aminolevulinate => Porphobilinogen. Reaction R00036 (hemB), as in step 3 of module M00926.
4. Porphobilinogen => Hydroxymethylbilane. Reaction R00084 (hemC), as in step 4 of module M00926.
5. Hydroxymethylbilane => Uroporphyrinogen III. Reaction R03165 (GYO_1531, GYO_3058, GYO_0535), as in step 5 of module M00926.
6. Uroporphyrinogen III => Precorrin 2. 2 S-Adenosyl-L-methionine + Uroporphyrinogen III <=> 2 S-Adenosyl-L-homocysteine + Precorrin 2 (R03194, EC 2.1.1.107). Catalysed by uroporphyrin-III C-methyltransferase: cobA (GYO_1910); uroporphyrinogen III methyltransferase / synthase: GYO_0535.
7. Precorrin 2 => Sirohydrochlorin. Precorrin 2 + NAD+ <=> Sirohydrochlorin + NADH + H+ (R03947, EC 1.3.1.76). Catalysed by precorrin-2 dehydrogenase: GYO_1912.
8. Sirohydrochlorin => Siroheme. Siroheme + 2 H+ <=> Fe2+ + Sirohydrochlorin (R02864, EC 4.99.1.4). Catalysed by sirohydrochlorin ferrochelatase: GYO_1911.

Heme biosynthesis, plants and bacteria, glutamate => heme (module M00121, partly present)
1. L-Glutamate => L-Glutamyl-tRNA(Glu). Reaction R05578. No gene is listed for this step.
2. L-Glutamyl-tRNA(Glu) => (S)-4-Amino-5-oxopentanoate. Reaction R04109 (hemA), as in step 1 of module M00926.
3. (S)-4-Amino-5-oxopentanoate => 5-Aminolevulinate. Reaction R02272 (GYO_1139, GYO_3056), as in step 2 of module M00926.
4. 5-Aminolevulinate => Porphobilinogen. Reaction R00036 (hemB), as in step 3 of module M00926.
5. Porphobilinogen => Hydroxymethylbilane. Reaction R00084 (hemC), as in step 4 of module M00926.
6. Hydroxymethylbilane => Uroporphyrinogen III. Reaction R03165 (GYO_1531, GYO_3058, GYO_0535), as in step 5 of module M00926.
7. Uroporphyrinogen III => Coproporphyrinogen III. Reaction R03197 (hemE), as in step 6 of module M00926.
8. Coproporphyrinogen III => Protoporphyrinogen IX. Coproporphyrinogen III + 2 S-Adenosyl-L-methionine <=> Protoporphyrinogen IX + 2 CO2 + 2 L-Methionine + 2 5'-Deoxyadenosine (R06895, EC 1.3.98.3). Catalysed by oxygen-independent coproporphyrinogen III oxidase: GYO_1275, GYO_2818.
9. Protoporphyrinogen IX => Protoporphyrin. Protoporphyrinogen IX + 3 Oxygen <=> Protoporphyrin + 3 Hydrogen peroxide (R03222, EC 1.3.3.4). Catalysed by protoporphyrinogen/coproporphyrinogen III oxidase: hemG.
10. Protoporphyrin => Heme. Protoporphyrin + Fe2+ <=> Heme + 2 H+ (R00310, EC 4.98.1.1). Catalysed by protoporphyrin/coproporphyrin ferrochelatase: hemH.

Further reactions
- Cob(II)yrinate a,c diamide => Adenosyl cobyrinate a,c diamide. 2 ATP + 2 Cob(II)yrinate a,c diamide + [Reduced NADPH---hemoprotein reductase] <=> 2 Triphosphate + 2 Adenosyl cobyrinate a,c diamide + [Oxidized NADPH---hemoprotein reductase] (R12184, EC 2.5.1.17). Catalysed by cob(I)alamin adenosyltransferase: GYO_3622.
- Cob(I)yrinate a,c diamide => Adenosyl cobyrinate a,c diamide. Cob(I)yrinate a,c diamide + ATP <=> Adenosyl cobyrinate a,c diamide + Triphosphate (R05220, EC 2.5.1.17). Catalysed by cob(I)alamin adenosyltransferase: GYO_3622.
- Uroporphyrinogen I => Coproporphyrinogen I. Uroporphyrinogen I <=> Coproporphyrinogen I + 4 CO2 (R04972, EC 4.1.1.37). Catalysed by uroporphyrinogen decarboxylase: hemE.
- Heme => Heme O. Heme + H2O + trans,trans-Farnesyl diphosphate <=> Heme O + Diphosphate (R07411, EC 2.5.1.141). Catalysed by heme o synthase: GYO_1513, GYO_1831.
- Heme O => Heme A. Heme O + H2O + 2 Acceptor <=> Heme A + 2 Reduced acceptor (R07412, EC 1.17.99.9). Catalysed by heme a synthase: GYO_1830.
- Heme => 5-Oxo-delta-bilirubin + Fe2+. Heme + 5 Reduced acceptor + 4 Oxygen <=> 5-Oxo-delta-bilirubin + Fe2+ + Formaldehyde + 5 Acceptor + 4 H2O (R10468, EC 1.14.99.48). Catalysed by heme oxygenase (staphylobilin-producing): GYO_0975.
- Cob(I)alamin => Cobamide coenzyme. ATP + Cob(I)alamin <=> Triphosphate + Cobamide coenzyme (R01492, EC 2.5.1.17). Catalysed by cob(I)alamin adenosyltransferase: GYO_3622.
- Cobinamide => Adenosyl cobinamide. ATP + Cobinamide <=> Triphosphate + Adenosyl cobinamide (R07268, EC 2.5.1.17). Catalysed by cob(I)alamin adenosyltransferase: GYO_3622.

Modules complete in this genome
- Siroheme biosynthesis, glutamyl-tRNA => siroheme (M00846)
- Heme biosynthesis, bacteria, glutamyl-tRNA => coproporphyrin III => heme (M00926)
